anhydromuropeptides recycling I;anhydromuropeptides recycling II in an organism that the file does not name
Subsystem of Halo_GEM_v1.2 (Halo-GEM), a genome-scale metabolic model of an organism that the file does not name. It holds 4 reactions and 4 genes.

1. 1,6-anhydro-N-acetylmuramoyl-L-alanine amidase (RXN0-5225), EC 3.5.1.28
   H2O + GlcNAc-1,6-anhMurNAc-L-Ala-gamma-D-Glu-DAP-D-Ala → N-acetyl-beta-D-glucosamine-1,6-anhydro-N-acetyl-beta-D-muramate + L-alanyl-gamma-D-glutamyl-meso-2,6-diaminopimeloyl-D-alanine  (cytosol)
   Genes: TD01GL003064

2. beta-N-acetylhexosaminidase;glcNAc-1,6-anhMurNAcaminidase (RXN0-5226), EC 3.2.1.52
   H2O + N-acetyl-beta-D-glucosamine-1,6-anhydro-N-acetyl-beta-D-muramate → 1,6-anhydro-N-acetyl-beta-muramate + N-acetyl-beta-D-glucosamine  (cytosol)
   Genes: TD01GL001680

3. anhydro-N-acetylmuramic acid kinase (RXN0-4621), EC 2.7.1.170
   ATP + H2O + 1,6-anhydro-N-acetyl-beta-muramate → ADP + N-acetyl-D-muramate 6-phosphate + H+  (cytosol)
   Genes: TD01GL000389
   Rhea 24953

4. UDP-N-acetylmuramate--L-alanyl-gamma-D-glutamyl-meso-2,6-diaminoheptandioate ligase;UDP-N-acetylmuramate:L-alanyl-gamma-D-glutamyl-meso-diaminopimelate ligase (RXN0-2361), EC 6.3.2.45
   ATP + L-alanyl-gamma-D-glutamyl-meso-diaminopimelate + UDP-N-acetyl-alpha-D-muramate → ADP + H+ + phosphate + UDP-N-acetyl-alpha-D-muramoyl-L-alanyl-gamma-D-glutamyl-meso-2,6-diaminopimelate  (cytosol)
   Genes: TD01GL001553
   Rhea 29564